One subsystem of AGORA2 Enterococcus faecalis B4672, a genome-scale metabolic model of Enterococcus faecalis B4672, version 2.01: 4 reactions and 1 gene.

1. L-Glutamate 5-Semialdehyde Dehydratase (Spontaneous)
   L-Glutamate 5-semialdehyde -> 1-Pyrroline-5-carboxylate + H2O + H+  (cytosol)

2. ornithine carbamoyltransferase, EC 2.1.3.3
   Carbamoyl phosphate + Ornithine <-> L-citrulline + H+ + phosphate  (cytosol)
   Genes: 1157409.3.144_21.peg

3. Ornithine Decarboxylase, EC 4.1.1.17
   H+ + Ornithine -> CO2 + Putrescine  (cytosol)

4. Spermidine Synthase, EC 2.5.1.16
   S-Adenosylmethioninamine + Putrescine -> 5-Methylthioadenosine + H+ + Spermidine  (cytosol)

Subsystem: Urea cycle